One subsystem of Yersinia pestis CO92_GCF_000009065.1.seed (wupeng1998/PEAR), a genome-scale metabolic model of Yersinia pestis CO92: 28 reactions and 18 genes.
The model file names no subsystems; reactions are grouped by the subsystem or pathway that their identifiers have in BiGG, VMH, KEGG or MetaCyc, so a group may be only a fragment of its pathway.

1. Uroporphyrinogen I carboxy-lyase, EC 4.1.1.37
   4 H+ + UroporphyrinogenI => 4 CO2 + CoproporphyrinogenI  (cytosol)
   Genes: hemE

2. 5-aminolevulinate hydro-lyase (adding 5-aminolevulinate and cyclizing; porphobilinogen-forming), EC 4.2.1.24
   2 5-Aminolevulinate => 2 H2O + H+ + Porphobilinogen  (cytosol)
   Genes: hemB

3. porphobilinogen:(4-[2-carboxyethyl]-3-[carboxymethyl]pyrrol-2-yl)methyltransferase (hydrolysing), EC 2.5.1.61, 4.3.1.8
   H2O + 4 Porphobilinogen => 4 NH3 + Hydroxymethylbilane  (cytosol)
   Genes: hemC

4. Hydroxymethylbilane hydro-lyase(cyclizing), EC 4.2.1.75
   Hydroxymethylbilane <=> H2O + UroporphyrinogenIII  (cytosol)
   Genes: hemD

5. Uroporphyrinogen-III carboxy-lyase, EC 4.1.1.37
   4 H+ + UroporphyrinogenIII => 4 CO2 + CoproporphyrinogenIII  (cytosol)
   Genes: hemE

6. coproporphyrinogen-III:S-adenosyl-L-methionine oxidoreductase(decarboxylating), EC 1.3.98.3, 1.3.99.22
   2 S-Adenosyl-L-methionine + CoproporphyrinogenIII => 2 CO2 + 2 L-Methionine + ProtoporphyrinogenIX + 2 5'-Deoxyadenosine  (cytosol)
   Genes: hemN

7. protoporphyrinogen oxidase, EC 1.3.3.4
   3 O2 + ProtoporphyrinogenIX => 3 H2O2 + Protoporphyrin  (cytosol)

8. protoheme ferro-lyase (protoporphyrin-forming), EC 4.99.1.1
   Protoporphyrin + Fe2+ <=> Heme + 2 H+  (cytosol)
   Genes: hemH or efeB

9. protoheme IX farnesyltransferase, EC 2.5.1.-
   H2O + Heme + Farnesyldiphosphate => PPi + H+ + hemeO  (cytosol)
   Genes: cyoE

10. Coproporphyrinogen:oxygen oxidoreductase(decarboxylating), EC 1.3.3.3
   O2 + 2 H+ + CoproporphyrinogenIII => 2 H2O + 2 CO2 + ProtoporphyrinogenIX  (cytosol)
   Genes: hemF

11. S-Adenosyl-L-methionine:uroporphyrin-III C-methyltransferase, EC 1.3.1.76
   NAD + Precorrin 2 <=> NADH + 2 H+ + Sirohydrochlorin  (cytosol)
   Genes: cysG or cysG

12. S-Adenosyl-L-methionine:uroporphyrin-III C-methyltransferase, EC 4.99.1.4
   2 H+ + Siroheme <=> Sirohydrochlorin + Fe2+  (cytosol)
   Genes: cysG or cysG

13. Fe(II):oxygen oxidoreductase, EC 1.16.3.1
   O2 + 4 H+ + 4 Fe2+ => 2 H2O + 4 fe3  (cytosol)
   Genes: bfr

14. (S)-4-Amino-5-oxopentanoate 4,5-aminomutase, EC 5.4.3.8
   5-Aminolevulinate <=> L-Glutamate1-semialdehyde  (cytosol)
   Genes: hemL

15. L-glutamate-semialdehyde: NADP+ oxidoreductase(L-glutamyl-tRNA(Glu)-forming), EC 1.2.1.70
   NADPH + H+ + L-Glutamyl-tRNA-Glu <=> NADP + L-Glutamate1-semialdehyde + tRNA-Glu  (cytosol)
   Genes: hemA

16. L-Glutamate:tRNA(Glu) ligase (AMP-forming), EC 6.1.1.17, 6.1.1.24
   ATP + L-Glutamate + tRNA-Glu => PPi + AMP + H+ + L-Glutamyl-tRNA-Glu  (cytosol)
   Genes: gltX

17. hydrogenobyrinic-acid-a,c-diamide:cobalt cobalt-ligase (ADP-forming), EC 6.6.1.2
   H2O + ATP + Co2+ + Hydrogenobyrinate diamide => ADP + Phosphate + 2 H+ + Cob(II)yrinate diamide  (cytosol)
   Genes: YPO_RS01000

18. cob(II)yrinic acid-a,c-diamide:FMN oxidoreductase, EC 1.16.8.1
   FMNH2 + 2 Cob(II)yrinate diamide <=> FMN + 3 H+ + 2 Cob(I)yrinate diamide  (cytosol)
   Genes: hpaC

19. ATP:cob(I)yrinic acid-a,c-diamide Cobeta-adenosyltransferase, EC 2.5.1.17
   ATP + H+ + Cob(I)yrinate diamide => Triphosphate + Adenosyl cobyrinate diamide  (cytosol)
   Genes: cobO

20. ATP:cobinamide Cobeta-adenosyltransferase, EC 2.5.1.17
   ATP + H+ + Cobinamide => Triphosphate + Adenosyl cobinamide  (cytosol)
   Genes: cobO

21. Adenosyl cobinamide kinase, EC 2.7.1.156
   ATP + Adenosyl cobinamide => ADP + H+ + Adenosyl cobinamide phosphate  (cytosol)
   Genes: thiK

22. Adenosyl cobinamide phosphate guanyltransferase, EC 2.7.7.62
   GTP + Adenosyl cobinamide phosphate => Adenosylcobinamide-GDP + PPi + H+  (cytosol)

23. Adenosylcobalamin 5'-phosphate synthase, EC 2.7.8.26
   alpha-Ribazole + Adenosylcobinamide-GDP => H+ + GMP + Calomide  (cytosol)

24. rxn04413, EC 2.7.1.156
   GTP + Adenosyl cobinamide => GDP + H+ + Adenosyl cobinamide phosphate  (cytosol)
   Genes: thiK

25. ATP:cob(I)alamin Co-beta-adenosyltransferase, EC 2.5.1.17
   ATP + Cbl => Calomide + Triphosphate  (cytosol)
   Genes: cobO

26. Nicotinate-nucleotide:dimethylbenzimidazole phospho-D-ribosyltransferase, EC 2.4.2.21
   Nicotinate ribonucleotide + Dimethylbenzimidazole => H+ + Niacin + alpha-Ribazole 5'-phosphate  (cytosol)

27. alpha-ribazole 5-phosphate phosphatase, EC 3.1.3.73
   alpha-Ribazole 5'-phosphate + H2O => alpha-Ribazole + Phosphate  (cytosol)

28. 7(1)-hydroxychlorophyll-a:NAD+ oxidoreductase, EC 1.1.1.294
   NAD + 7(1)-Hydroxychlorophyll a => NADH + H+ + Chlorophyll b  (cytosol)

Subsystem: Porphyrin and chlorophyll metabolism